AGORA2 Escherichia coli O104 H4 str Ec11 4986: Ubiquinone and other terpenoid-quinone biosynthesis
Organism: Escherichia coli O104 H4 str Ec11 4986
29 reactions and 18 genes.

1. oxidoreductase, EC 1.14.13.-
   2-Octaprenyl-3-methyl-6-methoxy-1,4-benzoquinone + NADPH + O2 -> H2O + NADP+ + 2-Octaprenyl-3-methyl-5-hydroxy-6-methoxy-1,4-benzoquinone  (cytosol)
   Genes: 1240762.3.5221_16.peg

2. 3-demethylubiquinone-9 3-o-methyltransferase, EC 2.1.1.64
   S-Adenosyl-L-methionine + 2-Octaprenyl-3-methyl-5-hydroxy-6-methoxy-1,4-benzoquinone <-> S-Adenosyl-L-homocysteine + Ubiquinone-8  (cytosol)
   Genes: 1240762.3.2015_11.peg or 1240762.3.2015_11.peg

3. S-adenosylmethione,2-demthylmenaquinone methyltransferase (menaquinone 7)
   S-Adenosyl-L-homocysteine + Menaquinol 7 + NADP+ -> 2-Demethylmenaquinone 7 + S-Adenosyl-L-methionine + NADPH  (cytosol)

4. 1,4-dihydroxy-2-naphthoate polyprenyltransferase, EC 2.5.1.74
   2-Demethylmenaquinone 7 + CO2 + NADH + Diphosphate -> 1,4-Dihydroxy-2-naphthoate + all-trans-Heptaprenyl diphosphate + NAD+  (cytosol)

5. 1,4-dihydroxy-2-naphthoate octaprenyltransferase (EC 2.5.1.74)
   1,4-Dihydroxy-2-naphthoate + Phytyl diphosphate <-> CO2 + Demethylphylloquinone + H+ + Diphosphate  (cytosol)
   Genes: WP_001307494.1

6. 1,4-dihydroxy-2-naphthoate octaprenyltransferase
   1,4-Dihydroxy-2-naphthoate + all-trans-Octaprenyl diphosphate -> 2-Demethylmenaquinone 8 + CO2 + H+ + Diphosphate  (cytosol)
   Genes: 1240762.3.3970.peg

7. S-adenosylmethione:2-demthylmenaquinone methyltransferase (menaquinone 8)
   2-Demethylmenaquinone 8 + S-Adenosyl-L-methionine <-> S-Adenosyl-L-homocysteine + H+ + Menaquinone 8  (cytosol)
   Genes: 1240762.3.3869.peg

8. 1,4-dihydroxy-2-naphthoate octaprenyltransferase, EC 2.5.1.74
   1,4-Dihydroxy-2-naphthoate + H+ + all-trans-Octaprenyl diphosphate -> 2-Demethylmenaquinol 8 + CO2 + Diphosphate  (cytosol)
   Genes: WP_001307494.1

9. S-adenosylmethione:2-demthylmenaquinole methyltransferase (menaquinone 8), EC 2.1.1.163
   2-Demethylmenaquinol 8 + S-Adenosyl-L-methionine -> S-Adenosyl-L-homocysteine + H+ + Menaquinol 8  (cytosol)

10. 3-Dimethylubiquinonol 3-methyltransferase, EC 2.1.1.64
   2-Octaprenyl-3-methyl-5-hydroxy-6-methoxy-1,4-benzoquinol + S-Adenosyl-L-methionine -> S-Adenosyl-L-homocysteine + H+ + Ubiquinol-8  (cytosol)

11. 2-octaprenyl-6-hydroxyphenol methylase, EC 2.1.1.222, 2.1.1.64
   2-Octaprenyl-6-hydroxyphenol + S-Adenosyl-L-methionine -> 2-Octaprenyl-6-methoxyphenol + S-Adenosyl-L-homocysteine + H+  (cytosol)
   Genes: 1240762.3.2015_11.peg or 1240762.3.2015_11.peg

12. 2-octaprenyl-6-methoxyphenol hydroxylase, EC 1.14.13.-
   2-Octaprenyl-6-methoxyphenol + O2 -> 2-Octaprenyl-6-methoxy-1,4-benzoquinone + H2O  (cytosol)
   Genes: 1240762.3.2723.peg

13. 2-octaprenyl-6-methoxyphenol hydroxylase (anaerobic), EC 1.14.13.-
   2-Octaprenyl-6-methoxyphenol + 2 ATP + 3 H2O + NAD+ -> 2-Octaprenyl-6-methoxy-1,4-benzoquinol + 2 ADP + 3 H+ + NADH + 2 phosphate  (cytosol)

14. 2-Octaprenyl-6-methoxy-benzoquinol methylase, EC 2.1.1.201
   2-Octaprenyl-6-methoxy-1,4-benzoquinol + S-Adenosyl-L-methionine -> 2-Octaprenyl-3-methyl-6-methoxy- 1,4-benzoquinol + S-Adenosyl-L-homocysteine + H+  (cytosol)

15. 2-Octaprenyl-3-methyl-6-methoxy-1,4-benzoquinol hydroxylase (anaerobic), EC 1.14.13.-
   2-Octaprenyl-3-methyl-6-methoxy- 1,4-benzoquinol + 2 ATP + 3 H2O + NAD+ -> 2-Octaprenyl-3-methyl-5-hydroxy-6-methoxy-1,4-benzoquinol + 2 ADP + 3 H+ + NADH + 2 phosphate  (cytosol)

16. Chorismate pyruvate lyase, EC 4.1.3.40
   chorismate -> 4-hydroxybenzoate + Pyruvate  (cytosol)
   Genes: 1240762.3.4086_1.peg

17. Hydroxybenzoate octaprenyltransferase, EC 2.5.1.39
   4-hydroxybenzoate + all-trans-Octaprenyl diphosphate -> 3-Octaprenyl-4-hydroxybenzoate + Diphosphate  (cytosol)
   Genes: 1240762.3.4087_4.peg

18. Octaprenyl-hydroxybenzoate decarboxylase, EC 4.1.1.-
   3-Octaprenyl-4-hydroxybenzoate + H+ -> 2-Octaprenylphenol + CO2  (cytosol)
   Genes: 1240762.3.3877_6.peg

19. R04987, EC 1.14.13.-
   2-Octaprenylphenol + H+ + NADPH + O2 -> 2-Octaprenyl-6-hydroxyphenol + H2O + NADP+  (cytosol)
   Genes: 1240762.3.2722.peg

20. 2-Octaprenylphenol hydroxylase (anaerobic)
   2-Octaprenylphenol + 2 ATP + 3 H2O + NAD+ -> 2-Octaprenyl-6-hydroxyphenol + 2 ADP + 3 H+ + NADH + 2 phosphate  (cytosol)

21. 2 succinyl 6 hydroxy 2 4 cyclohexadiene 1 carboxylate synthase, EC 4.2.99.20, 2.2.1.9
   2-Oxoglutarate + H+ + Isochorismate <-> 2-Succinyl-6-hydroxy-2,4-cyclohexadiene-1-carboxylate + CO2 + Pyruvate  (cytosol)

22. O-succinylbenzoate-CoA synthase, EC 4.2.1.-
   2-Succinyl-6-hydroxy-2,4-cyclohexadiene-1-carboxylate -> H2O + o-Succinylbenzoate  (cytosol)
   Genes: 1240762.3.2044.peg

23. o-succinylbenzoate-CoA ligase, EC 6.2.1.26
   ATP + CoA + o-Succinylbenzoate -> AMP + Diphosphate + O-Succinylbenzoyl-CoA  (cytosol)
   Genes: 1240762.3.2043.peg

24. 1,4-dihydroxy-2-naphthoyl-CoA synthase
   H+ + O-Succinylbenzoyl-CoA -> 1,4-Dihydroxy-2-naphthoyl-CoA + H2O  (cytosol)
   Genes: AK819_RS10385

25. 1,4-dihydroxy-2-naphthoyl-CoA hydrolase
   1,4-Dihydroxy-2-naphthoyl-CoA + H2O -> CoA + 1,4-Dihydroxy-2-naphthoate + H+  (cytosol)
   Genes: 1240762.3.1298.peg

26. naphthoate synthase, EC 4.1.3.36
   O-Succinylbenzoyl-CoA -> CoA + 1,4-Dihydroxy-2-naphthoate  (cytosol)
   Genes: 1240762.3.2045.peg

27. isochorismate synthase, EC 5.4.99.6
   chorismate <-> Isochorismate  (cytosol)
   Genes: 1240762.3.2048.peg

28. 2-succinyl-5-enolpyruvyl-6-hydroxy-3-cyclohexene-1-carboxylic-acid synthase, EC 2.2.1.9
   2-Oxoglutarate + H+ + Isochorismate -> 2-Succinyl-5-enolpyruvyl-6-hydroxy-3-cyclohexene-1-carboxylate + CO2  (cytosol)
   Genes: 1240762.3.2047.peg

29. 2-succinyl-6-hydroxy-2,4-cyclohexadiene-1-carboxylate synthase, EC 4.2.99.20
   2-Succinyl-5-enolpyruvyl-6-hydroxy-3-cyclohexene-1-carboxylate -> 2-Succinyl-6-hydroxy-2,4-cyclohexadiene-1-carboxylate + Pyruvate  (cytosol)
   Genes: 1240762.3.2046.peg

Genes: 1240762.3.5221_16.peg, 1240762.3.2723.peg, 1240762.3.3869.peg, 1240762.3.4086_1.peg, WP_001307494.1, 1240762.3.3970.peg, AK819_RS10385, 1240762.3.2015_11.peg, 1240762.3.4087_4.peg, 1240762.3.2048.peg, 1240762.3.1298.peg, 1240762.3.2722.peg, 1240762.3.2045.peg, 1240762.3.3877_6.peg, 1240762.3.2047.peg, 1240762.3.2046.peg, 1240762.3.2043.peg, 1240762.3.2044.peg